One subsystem of R_hominis (behzadk/ParaGEM), a genome-scale metabolic model of an organism or community that the file does not name: 7 reactions and 8 genes.
The model file names no subsystems; reactions are grouped by the subsystem or pathway that their identifiers have in BiGG, VMH, KEGG or MetaCyc, so a group may be only a fragment of its pathway.

1. Fumarase, EC 4.2.1.2
   Fumarate + H2O ⇌ L-Malate  (cytosol)
   Genes: AEN95142_1 and AEN95143_1

2. Malate dehydrogenase, EC 1.1.1.37
   L-Malate + NAD+ ⇌ H+ + NADH + Oxaloacetate  (cytosol)
   Genes: AEN97654_1 or AEN98283_1

3. Citrate synthase, EC 2.3.3.3
   Acetyl-CoA + H2O + Oxaloacetate → Citrate + CoA + H+  (cytosol)
   Genes: AEN96688_1 or AEN97856_1

4. Aconitase, EC 4.2.1.3
   Citrate ⇌ Isocitrate  (cytosol)
   Genes: AEN98284_1

5. Aconitase (half-reaction B, Isocitrate hydro-lyase), EC 4.2.1.3
   Cis-Aconitate + H2O ⇌ Isocitrate  (cytosol)
   Genes: AEN98284_1

6. Isocitrate dehydrogenase (NADP), EC 1.1.1.42
   Isocitrate + NADP+ ⇌ 2-Oxoglutarate + CO2 + NADPH  (cytosol)
   Genes: AEN96686_1

7. Aconitase (half-reaction A, Citrate hydro-lyase), EC 4.2.1.3
   Citrate ⇌ Cis-Aconitate + H2O  (cytosol)
   Genes: AEN98284_1

Genes: AEN98284_1, AEN96688_1, AEN97856_1, AEN95142_1, AEN95143_1, AEN96686_1, AEN97654_1, AEN98283_1

Subsystem: Citric Acid Cycle